The Consensus Genome-Scale Metabolic Model of Yeast (hongzhonglu/digital_cell_course): Transport [c, g]
Organism: Saccharomyces cerevisiae S288C
13 reactions and 2 genes.

- GDP [Golgi] <-> GDP [cytoplasm]. GDP transport, no gene assigned.
- H+ [cytoplasm] <-> H+ [Golgi]. H+ diffusion, no gene assigned.
- H2O [cytoplasm] <-> H2O [Golgi]. water diffusion, no gene assigned.
- ceramide backbone [Golgi] -> ceramide backbone [cytoplasm]. ceramide transport, no gene assigned. pseudo-reaction part of the SLIMEr formalism (PR #112); units in mg/gDWh
- inositol phosphomannosylinositol phosphoceramide backbone [Golgi] -> inositol phosphomannosylinositol phosphoceramide backbone [cytoplasm]. inositol phosphomannosylinositol phosphoceramide transport, no gene assigned. pseudo-reaction part of the SLIMEr formalism (PR #112); units in mg/gDWh
- inositol-P-ceramide backbone [Golgi] -> inositol-P-ceramide backbone [cytoplasm]. inositol-P-ceramide transport, no gene assigned. pseudo-reaction part of the SLIMEr formalism (PR #112); units in mg/gDWh
- mannosylinositol phosphorylceramide backbone [Golgi] -> mannosylinositol phosphorylceramide backbone [cytoplasm]. mannosylinositol phosphorylceramide transport, no gene assigned. pseudo-reaction part of the SLIMEr formalism (PR #112); units in mg/gDWh
- H2O [Golgi] + Ca(2+) [cytoplasm] + ATP [Golgi] -> H+ [Golgi] + phosphate [Golgi] + Ca(2+) [Golgi] + ADP [Golgi]. Calcium-transporting ATPase 2 (EC 3.6.3.8) (Golgi Ca(2+)-ATPase), encoded by PMR1 [YGL167C]. added after new annotation (PR #142)
- ATP [cytoplasm] + H2O [cytoplasm] + Cu2(+) [cytoplasm] -> ADP [cytoplasm] + H+ [cytoplasm] + phosphate [cytoplasm] + Cu2(+) [Golgi]. Copper-transporting ATPase (EC 3.6.3.54) (Cu(2+)-ATPase), encoded by CCC2 [YDR270W]. added after new annotation (PR #142)
- phosphate [cytoplasm] <-> phosphate [Golgi]. phosphate transport, no gene assigned. added after Gapfilling (PR #185); rhea:32823; unknown transporter
- UDP [cytoplasm] <-> UDP [Golgi]. UDP transport, no gene assigned. added after Gapfilling (PR #185); unknown transporter
- UMP [cytoplasm] <-> UMP [Golgi]. UMP transport, no gene assigned. added after Gapfilling (PR #185); rhea:27926; unknown transporter
- UDP-N-acetyl-alpha-D-glucosamine [cytoplasm] <-> UDP-N-acetyl-alpha-D-glucosamine [Golgi]. UDP-N-acetyl-alpha-D-glucosamine transport, no gene assigned. added after Gapfilling (PR #185); seed:rxn09342; unknown transporter

Genes: PMR1, CCC2